A KEGG organism pathway
Organism: Bacillus velezensis YAU B9601-Y2 (Prokaryotes > Bacteria > Bacilli > Bacillus)
Projected from a reference pathway through KEGG orthologs, so not all of it need apply to this organism.

[Reaction sequence 1]
Step 1: beta-D-Glucose 6-phosphate => D-Glucono-1,5-lactone 6-phosphate. beta-D-Glucose 6-phosphate + NADP+ <=> D-Glucono-1,5-lactone 6-phosphate + NADPH + H+ (R02736, EC 1.1.1.363, 1.1.1.49). Catalysed by glucose-6-phosphate 1-dehydrogenase: zwf (BANAU_2369). Alternatively: beta-D-Glucose 6-phosphate + NAD+ <=> D-Glucono-1,5-lactone 6-phosphate + NADH + H+ (R10907, EC 1.1.1.363). Catalysed by glucose-6-phosphate 1-dehydrogenase: zwf.
Step 2: D-Glucono-1,5-lactone 6-phosphate => 6-Phospho-D-gluconate. D-Glucono-1,5-lactone 6-phosphate + H2O <=> 6-Phospho-D-gluconate (R02035, EC 3.1.1.31). Catalysed by 6-phosphogluconolactonase: ykgB (BANAU_1222).
Step 3: 6-Phospho-D-gluconate => D-Ribulose 5-phosphate. 6-Phospho-D-gluconate + NADP+ <=> D-Ribulose 5-phosphate + CO2 + NADPH + H+ (R01528, EC 1.1.1.44). Catalysed by 6-phosphogluconate dehydrogenase: gnd (BANAU_2370). Alternatively: 6-Phospho-D-gluconate + NAD+ <=> D-Ribulose 5-phosphate + CO2 + NADH + H+ (R10221, EC 1.1.1.343). Catalysed by 6-phosphogluconate dehydrogenase: gnd.
Step 4: D-Ribulose 5-phosphate <=> D-Xylulose 5-phosphate (R01529, EC 5.1.3.1). Catalysed by ribulose-phosphate 3-epimerase: rpe (BANAU_1531).
Step 5: From the product of step 3: D-Ribulose 5-phosphate <=> D-Ribose 5-phosphate. D-Ribose 5-phosphate <=> D-Ribulose 5-phosphate (R01056, EC 5.3.1.6). Catalysed by ribose 5-phosphate isomerase B: ywlF (BANAU_3597).
Step 6: D-Ribose 5-phosphate + D-Xylulose 5-phosphate <=> Sedoheptulose 7-phosphate + D-Glyceraldehyde 3-phosphate. Sedoheptulose 7-phosphate + D-Glyceraldehyde 3-phosphate <=> D-Ribose 5-phosphate + D-Xylulose 5-phosphate (R01641, EC 2.2.1.1). Catalysed by transketolase: tkt (BANAU_1895).
Step 7: Sedoheptulose 7-phosphate + D-Glyceraldehyde 3-phosphate <=> D-Erythrose 4-phosphate + D-Fructose 6-phosphate (R08575, EC 2.2.1.2). Catalysed by transaldolase: tal (BANAU_3616).
Step 8: D-Erythrose 4-phosphate + D-Xylulose 5-phosphate <=> D-Fructose 6-phosphate + D-Glyceraldehyde 3-phosphate. D-Fructose 6-phosphate + D-Glyceraldehyde 3-phosphate <=> D-Erythrose 4-phosphate + D-Xylulose 5-phosphate (R01067, EC 2.2.1.1). Catalysed by transketolase: tkt.
Step 9: D-Fructose 6-phosphate <=> alpha-D-Glucose 6-phosphate. alpha-D-Glucose 6-phosphate <=> D-Fructose 6-phosphate (R13199, EC 5.3.1.9). Catalysed by glucose-6-phosphate isomerase: pgi (BANAU_3032).
Step 10: alpha-D-Glucose 6-phosphate <=> beta-D-Glucose 6-phosphate (R02739, EC 5.3.1.9). Catalysed by glucose-6-phosphate isomerase: pgi.

[Reaction sequence 2]
Step 1: alpha-D-Glucose => alpha-D-Glucose 6-phosphate. ATP + alpha-D-Glucose <=> ADP + alpha-D-Glucose 6-phosphate (R01786, EC 2.7.1.2). Catalysed by glucokinase: glcK (BANAU_2469).
Step 2: alpha-D-Glucose 6-phosphate <=> D-Fructose 6-phosphate. Reaction R13199 (pgi), as in step 9 of reaction sequence 1.
Step 3: D-Fructose 6-phosphate => D-Fructose 1,6-bisphosphate. ATP + D-Fructose 6-phosphate <=> ADP + D-Fructose 1,6-bisphosphate (R00756, EC 2.7.1.11). Catalysed by 6-phosphofructokinase 1: pfkA (BANAU_2841).
Step 4: D-Fructose 1,6-bisphosphate <=> Glycerone phosphate + D-Glyceraldehyde 3-phosphate (R01068, EC 4.1.2.13). Catalysed by fructose-bisphosphate aldolase, class II: fbaA (BANAU_3617).
Step 5: Glycerone phosphate <=> D-Glyceraldehyde 3-phosphate. D-Glyceraldehyde 3-phosphate <=> Glycerone phosphate (R01015, EC 5.3.1.1). Catalysed by triosephosphate isomerase (TIM): tpiA (BANAU_3305).
Step 6: D-Glyceraldehyde 3-phosphate <=> 3-Phospho-D-glyceroyl phosphate. D-Glyceraldehyde 3-phosphate + Orthophosphate + NAD+ <=> 3-Phospho-D-glyceroyl phosphate + NADH + H+ (R01061, EC 1.2.1.12, 1.2.1.59). Catalysed by glyceraldehyde 3-phosphate dehydrogenase (phosphorylating): gapA (BANAU_3307); glyceraldehyde-3-phosphate dehydrogenase (NAD(P)+) (phosphorylating): gapB (BANAU_2821). Alternatively: D-Glyceraldehyde 3-phosphate + Orthophosphate + NADP+ <=> 3-Phospho-D-glyceroyl phosphate + NADPH + H+ (R01063, EC 1.2.1.59). Catalysed by glyceraldehyde-3-phosphate dehydrogenase (NAD(P)+) (phosphorylating): gapB.
Step 7: 3-Phospho-D-glyceroyl phosphate <=> 3-Phospho-D-glycerate. ATP + 3-Phospho-D-glycerate <=> ADP + 3-Phospho-D-glyceroyl phosphate (R01512, EC 2.7.2.3). Catalysed by phosphoglycerate kinase: pgk (BANAU_3306).
Step 8: 3-Phospho-D-glycerate <=> 2-Phospho-D-glycerate. 2-Phospho-D-glycerate <=> 3-Phospho-D-glycerate (R01518, EC 5.4.2.12). Catalysed by 2,3-bisphosphoglycerate-independent phosphoglycerate mutase: pgm3 (BANAU_3304).
Step 9: 2-Phospho-D-glycerate <=> Phosphoenolpyruvate. 2-Phospho-D-glycerate <=> Phosphoenolpyruvate + H2O (R00658, EC 4.2.1.11). Catalysed by enolase 1/2/3: eno (BANAU_3303).
Step 10: Phosphoenolpyruvate => Pyruvate. ATP + Pyruvate <=> ADP + Phosphoenolpyruvate (R00200, EC 2.7.1.40). Catalysed by pyruvate kinase: pykA (BANAU_2840).

[Reaction sequence 3]
Step 1: Acetyl-CoA + Oxaloacetate <=> Citrate. Citrate + CoA <=> Acetyl-CoA + H2O + Oxaloacetate (R00351, EC 2.3.3.1, 2.3.3.5). Catalysed by citrate synthase: citA (BANAU_0875), mmgD (BANAU_2394), citZ (BANAU_2833).
Step 2: Citrate => Isocitrate. Citrate <=> cis-Aconitate + H2O (R01325, EC 4.2.1.3). Catalysed by aconitate hydratase: citB (BANAU_1906). Then: Isocitrate <=> cis-Aconitate + H2O (R01900, EC 4.2.1.3). Catalysed by aconitate hydratase: citB. Alternatively: Citrate <=> Isocitrate (R01324, EC 4.2.1.3). Catalysed by aconitate hydratase: citB.
Step 3: Isocitrate => 2-Oxoglutarate. Isocitrate + NADP+ <=> Oxalosuccinate + NADPH + H+ (R01899, EC 1.1.1.42). Catalysed by isocitrate dehydrogenase: citC (BANAU_2832). Then: Oxalosuccinate <=> 2-Oxoglutarate + CO2 (R00268, EC 1.1.1.42). Catalysed by isocitrate dehydrogenase: citC. Alternatively: Isocitrate + NADP+ <=> 2-Oxoglutarate + CO2 + NADPH + H+ (R00267, EC 1.1.1.42). Catalysed by isocitrate dehydrogenase: citC.
Step 4: 2-Oxoglutarate + Enzyme N6-(lipoyl)lysine => [Dihydrolipoyllysine-residue succinyltransferase] S-succinyldihydrolipoyllysine. 2-Oxoglutarate + Thiamin diphosphate <=> 3-Carboxy-1-hydroxypropyl-ThPP + CO2 (R00621, EC 1.2.4.2). Catalysed by 2-oxoglutarate dehydrogenase E1 component: odhA (BANAU_2036). Then: 3-Carboxy-1-hydroxypropyl-ThPP + Enzyme N6-(lipoyl)lysine <=> [Dihydrolipoyllysine-residue succinyltransferase] S-succinyldihydrolipoyllysine + Thiamin diphosphate (R03316, EC 1.2.4.2). Catalysed by 2-oxoglutarate dehydrogenase E1 component: odhA. Alternatively: 2-Oxoglutarate + Enzyme N6-(lipoyl)lysine <=> [Dihydrolipoyllysine-residue succinyltransferase] S-succinyldihydrolipoyllysine + CO2 (R01700, EC 1.2.4.2). Catalysed by 2-oxoglutarate dehydrogenase E1 component: odhA.
Step 5: [Dihydrolipoyllysine-residue succinyltransferase] S-succinyldihydrolipoyllysine => Succinyl-CoA + Enzyme N6-(dihydrolipoyl)lysine. Succinyl-CoA + Enzyme N6-(dihydrolipoyl)lysine <=> CoA + [Dihydrolipoyllysine-residue succinyltransferase] S-succinyldihydrolipoyllysine (R02570, EC 2.3.1.61). Catalysed by 2-oxoglutarate dehydrogenase E2 component (dihydrolipoamide succinyltransferase): odhB (BANAU_2035).
Step 6: Enzyme N6-(dihydrolipoyl)lysine => Enzyme N6-(lipoyl)lysine. Enzyme N6-(dihydrolipoyl)lysine + NAD+ <=> Enzyme N6-(lipoyl)lysine + NADH + H+ (R07618, EC 1.8.1.4). Catalysed by dihydrolipoyl dehydrogenase: acoL (BANAU_0752), pdhD (BANAU_1382), BANAU_2386.
Step 7: Succinyl-CoA <=> Succinate. ATP + Succinate + CoA <=> ADP + Orthophosphate + Succinyl-CoA (R00405, EC 6.2.1.5). Catalysed by succinyl-CoA synthetase alpha subunit: sucD (BANAU_1563); succinyl-CoA synthetase beta subunit: sucC (BANAU_1562).
Step 8: Succinate <=> Fumarate. Quinone + Succinate <=> Hydroquinone + Fumarate (R02164, EC 1.3.5.1). Catalysed by succinate dehydrogenase flavoprotein subunit: sdhA (BANAU_2765); succinate dehydrogenase iron-sulfur subunit: sdhB (BANAU_2764); succinate dehydrogenase cytochrome b subunit: sdhC (BANAU_2766).
Step 9: Fumarate <=> (S)-Malate. (S)-Malate <=> Fumarate + H2O (R01082, EC 4.2.1.2). Catalysed by fumarate hydratase, class II: fumC (BANAU_3205).
Step 10: (S)-Malate <=> Oxaloacetate. (S)-Malate + NAD+ <=> Oxaloacetate + NADH + H+ (R00342, EC 1.1.1.37). Catalysed by malate dehydrogenase: mdh (BANAU_2831).

[Reaction sequence 4 (genes listed for only part of it)]
Step 1: Oxaloacetate + Propanoyl-CoA <=> 2-Methylcitrate. 2-Methylcitrate + CoA <=> Propanoyl-CoA + Oxaloacetate + H2O (R00931, EC 2.3.3.5). Catalysed by 2-methylcitrate synthase: citZ.
Step 2: 2-Methylcitrate => 2-Methyl-trans-aconitate. Reaction R11263. No gene is listed for this step.
Step 3: 2-Methyl-trans-aconitate => (Z)-But-2-ene-1,2,3-tricarboxylate. Reaction R11264. No gene is listed for this step.
Alternative to steps 2-3: 2-Methylcitrate => (Z)-But-2-ene-1,2,3-tricarboxylate. 2-Methylcitrate <=> (Z)-But-2-ene-1,2,3-tricarboxylate + H2O (R04424, EC 4.2.1.79). Catalysed by 2-methylcitrate dehydratase: prpD (BANAU_2393).
Step 4: (Z)-But-2-ene-1,2,3-tricarboxylate <=> (2S,3R)-3-Hydroxybutane-1,2,3-tricarboxylate. (2S,3R)-3-Hydroxybutane-1,2,3-tricarboxylate <=> (Z)-But-2-ene-1,2,3-tricarboxylate + H2O (R04425, EC 4.2.1.99). Catalysed by aconitate hydratase A / 2-methylisocitrate dehydratase: citB.
Step 5: (2S,3R)-3-Hydroxybutane-1,2,3-tricarboxylate <=> Succinate. (2S,3R)-3-Hydroxybutane-1,2,3-tricarboxylate <=> Pyruvate + Succinate (R00409, EC 4.1.3.30). Catalysed by methylisocitrate lyase: prpB (BANAU_2392).
Step 6: Succinate <=> Fumarate. Reaction R02164 (sdhA, sdhB, sdhC), as in step 8 of reaction sequence 3.
Step 7: Fumarate <=> (S)-Malate. Reaction R01082 (fumC), as in step 9 of reaction sequence 3.
Step 8: (S)-Malate <=> Oxaloacetate. Reaction R00342 (mdh), as in step 10 of reaction sequence 3.

[Reaction sequence 5]
Step 1: D-Ribulose 5-phosphate + Formaldehyde <=> D-arabino-Hex-3-ulose 6-phosphate (R05338, EC 4.1.2.43). Catalysed by 3-hexulose-6-phosphate synthase: hxlA (BANAU_0305).
Step 2: D-arabino-Hex-3-ulose 6-phosphate <=> D-Fructose 6-phosphate (R05339, EC 5.3.1.27). Catalysed by 6-phospho-3-hexuloisomerase: hxlB (BANAU_0304).
Step 3: D-Fructose 6-phosphate => D-Fructose 1,6-bisphosphate. Reaction R00756 (pfkA), as in step 3 of reaction sequence 2.
Step 4: D-Fructose 1,6-bisphosphate <=> D-Glyceraldehyde 3-phosphate. Reaction R01068 (fbaA), as in step 4 of reaction sequence 2.

[Reaction sequence 6]
Step 1: Glycine + Lipoylprotein <=> [Protein]-S8-aminomethyldihydrolipoyllysine + CO2 (R03425, EC 1.4.4.2). Catalysed by glycine cleavage system P protein (glycine dehydrogenase) subunit 1: gcvPA (BANAU_2441); glycine cleavage system P protein (glycine dehydrogenase) subunit 2: gcvPB (BANAU_2440).
Step 2: [Protein]-S8-aminomethyldihydrolipoyllysine + Tetrahydrofolate <=> Dihydrolipoylprotein + 5,10-Methylenetetrahydrofolate + Ammonia (R04125, EC 2.1.2.10). Catalysed by glycine cleavage system T protein (aminomethyltransferase): gcvT (BANAU_2442).
Step 3: Dihydrolipoylprotein => Lipoylprotein. Dihydrolipoylprotein + NAD+ <=> Lipoylprotein + NADH + H+ (R03815, EC 1.8.1.4). Catalysed by dihydrolipoyl dehydrogenase: acoL, pdhD, BANAU_2386.
Step 4: From the substrate of step 2: Glycine + Tetrahydrofolate => Ammonia + 5,10-Methylenetetrahydrofolate. Glycine + Tetrahydrofolate + NAD+ <=> 5,10-Methylenetetrahydrofolate + Ammonia + CO2 + NADH + H+ (R01221, EC 1.4.1.27). Catalysed by glycine cleavage system P protein (glycine dehydrogenase) subunit 1: gcvPA; glycine cleavage system P protein (glycine dehydrogenase) subunit 2: gcvPB; dihydrolipoyl dehydrogenase: acoL, pdhD, BANAU_2386; glycine cleavage system T protein (aminomethyltransferase): gcvT; glycine cleavage system H protein: gcvH (BANAU_3179).

[Reaction sequence 7]
Step 1: 3-Phospho-D-glycerate => 3-Phosphonooxypyruvate. 3-Phospho-D-glycerate + NAD+ <=> 3-Phosphonooxypyruvate + NADH + H+ (R01513, EC 1.1.1.95). Catalysed by D-3-phosphoglycerate dehydrogenase / 2-oxoglutarate reductase: yoaD (BANAU_1997), serA (BANAU_2273).
Step 2: 3-Phosphonooxypyruvate => O-Phospho-L-serine. O-Phospho-L-serine + 2-Oxoglutarate <=> 3-Phosphonooxypyruvate + L-Glutamate (R04173, EC 2.6.1.52). Catalysed by phosphoserine aminotransferase: serC (BANAU_0931).
Step 3: O-Phospho-L-serine => L-Serine. O-Phospho-L-serine + H2O <=> L-Serine + Orthophosphate (R00582, EC 3.1.3.3). Catalysed by phosphoserine phosphatase: ysaA (BANAU_2813).

[Reaction sequence 8]
Step 1: L-Serine => O-Acetyl-L-serine. L-Serine + Acetyl-CoA <=> O-Acetyl-L-serine + CoA (R00586, EC 2.3.1.30). Catalysed by serine O-acetyltransferase: cysE (BANAU_0092).
Step 2: O-Acetyl-L-serine + Hydrogen sulfide => L-Cysteine. O-Acetyl-L-serine + Hydrogen sulfide <=> L-Cysteine + Acetate (R00897, EC 2.5.1.47). Catalysed by cysteine synthase: cysK (BANAU_0073), ytkP (BANAU_2923).

[Reaction sequence 9]
Step 1: Acetyl-CoA <=> Acetyl phosphate. Acetyl-CoA + Orthophosphate <=> CoA + Acetyl phosphate (R00230, EC 2.3.1.8). Catalysed by phosphate acetyltransferase: eutD (BANAU_3667).
Step 2: Acetyl phosphate <=> Acetate. ATP + Acetate <=> ADP + Acetyl phosphate (R00315, EC 2.7.2.1). Catalysed by acetate kinase: ackA (BANAU_2858).

[Reaction sequence 10 (genes listed for only part of it)]
Step 1: CO2 + D-Ribulose 1,5-bisphosphate => 3-Phospho-D-glycerate. Reaction R00024. No gene is listed for this step.
Step 2: 3-Phospho-D-glycerate <=> 3-Phospho-D-glyceroyl phosphate. Reaction R01512 (pgk), as in step 7 of reaction sequence 2.
Step 3: 3-Phospho-D-glyceroyl phosphate <=> D-Glyceraldehyde 3-phosphate. Reaction R01061 (gapA, gapB), as in step 6 of reaction sequence 2. Alternatively: Reaction R01063 (gapB), as in step 6 of reaction sequence 2.
Step 4: D-Glyceraldehyde 3-phosphate <=> Glycerone phosphate. Reaction R01015 (tpiA), as in step 5 of reaction sequence 2.
Step 5: D-Glyceraldehyde 3-phosphate + Glycerone phosphate <=> D-Fructose 1,6-bisphosphate. Reaction R01068 (fbaA), as in step 4 of reaction sequence 2.
Step 6: D-Fructose 1,6-bisphosphate => D-Fructose 6-phosphate. D-Fructose 1,6-bisphosphate + H2O <=> D-Fructose 6-phosphate + Orthophosphate (R00762, EC 3.1.3.11). Catalysed by fructose-1,6-bisphosphatase II: glpX (BANAU_3614).
Step 7: D-Fructose 6-phosphate + D-Glyceraldehyde 3-phosphate <=> D-Erythrose 4-phosphate + D-Xylulose 5-phosphate. Reaction R01067 (tkt), as in step 8 of reaction sequence 1.
Step 8: D-Erythrose 4-phosphate + Glycerone phosphate => Sedoheptulose 1,7-bisphosphate. Sedoheptulose 1,7-bisphosphate <=> Glycerone phosphate + D-Erythrose 4-phosphate (R01829, EC 4.1.2.13). Catalysed by fructose-bisphosphate aldolase, class II: fbaA.
Step 9: From the product of step 7: D-Erythrose 4-phosphate + D-Fructose 6-phosphate <=> Sedoheptulose 7-phosphate + D-Glyceraldehyde 3-phosphate. Reaction R08575 (tal), as in step 7 of reaction sequence 1.
Step 10: From the product of step 8: Sedoheptulose 1,7-bisphosphate => Sedoheptulose 7-phosphate. Reaction R01845. No gene is listed for this step.
Step 11: Sedoheptulose 7-phosphate + D-Glyceraldehyde 3-phosphate <=> D-Ribose 5-phosphate + D-Xylulose 5-phosphate. Reaction R01641 (tkt), as in step 6 of reaction sequence 1.
Step 12: D-Ribose 5-phosphate <=> D-Ribulose 5-phosphate. Reaction R01056 (ywlF), as in step 5 of reaction sequence 1.
Step 13: From the product of step 11: D-Xylulose 5-phosphate <=> D-Ribulose 5-phosphate. Reaction R01529 (rpe), as in step 4 of reaction sequence 1.
Step 14: D-Ribulose 5-phosphate => D-Ribulose 1,5-bisphosphate. Reaction R01523. No gene is listed for this step.

[Reaction sequence 11 (genes listed for only part of it)]
Step 1: D-Gluconic acid => 2-Dehydro-3-deoxy-D-gluconate. Reaction R01538. No gene is listed for this step.
Step 2: 2-Dehydro-3-deoxy-D-gluconate => 2-Dehydro-3-deoxy-6-phospho-D-gluconate. ATP + 2-Dehydro-3-deoxy-D-gluconate <=> ADP + 2-Dehydro-3-deoxy-6-phospho-D-gluconate (R01541, EC 2.7.1.45). Catalysed by 2-dehydro-3-deoxygluconokinase: kdgK (BANAU_1921).
Step 3: 2-Dehydro-3-deoxy-6-phospho-D-gluconate <=> D-Glyceraldehyde 3-phosphate + Pyruvate (R05605, EC 4.1.2.14). Catalysed by 2-dehydro-3-deoxyphosphogluconate aldolase / (4S)-4-hydroxy-2-oxoglutarate aldolase: kdgA (BANAU_1923).
Step 4: D-Glyceraldehyde 3-phosphate <=> 3-Phospho-D-glyceroyl phosphate. Reaction R01061 (gapA, gapB), as in step 6 of reaction sequence 2. Alternatively: Reaction R01063 (gapB), as in step 6 of reaction sequence 2.
Step 5: 3-Phospho-D-glyceroyl phosphate <=> 3-Phospho-D-glycerate. Reaction R01512 (pgk), as in step 7 of reaction sequence 2.

[Further reactions]
Acetyl-CoA => Malonyl-CoA. ATP + Acetyl-CoA + HCO3- <=> ADP + Orthophosphate + Malonyl-CoA (R00742, EC 6.4.1.2). Catalysed by acetyl-CoA carboxylase, biotin carboxylase subunit: yngH (BANAU_1962), accC (BANAU_2420); acetyl-CoA carboxylase carboxyl transferase subunit alpha: accA (BANAU_2842); acetyl-CoA carboxylase carboxyl transferase subunit beta: accD (BANAU_2843); acetyl-CoA carboxylase biotin carboxyl carrier protein: pcb_1 (BANAU_1961), accB (BANAU_2421).
(S)-Methylmalonyl-CoA => (R)-Methylmalonyl-CoA. (R)-Methylmalonyl-CoA <=> (S)-Methylmalonyl-CoA (R02765, EC 5.1.99.1). Catalysed by methylmalonyl-CoA/ethylmalonyl-CoA epimerase: yqjC (BANAU_2375).
Crotonoyl-CoA <=> (S)-3-Hydroxybutanoyl-CoA. (S)-3-Hydroxybutanoyl-CoA <=> Crotonoyl-CoA + H2O (R03026, EC 4.2.1.150). Catalysed by short-chain-enoyl-CoA hydratase: yngF (BANAU_1959).
(S)-3-Hydroxybutanoyl-CoA <=> Acetoacetyl-CoA. (S)-3-Hydroxybutanoyl-CoA + NAD+ <=> Acetoacetyl-CoA + NADH + H+ (R01975, EC 1.1.1.35). Catalysed by 3-hydroxyacyl-CoA dehydrogenase: fadN (BANAU_3183).
Acetoacetyl-CoA <=> Acetyl-CoA. 2 Acetyl-CoA <=> CoA + Acetoacetyl-CoA (R00238, EC 2.3.1.9). Catalysed by acetyl-CoA C-acetyltransferase: yhfS (BANAU_0957), mmgA (BANAU_2397).
(2S)-Ethylmalonyl-CoA <=> (2R)-Ethylmalonyl-CoA (R09979, EC 5.1.99.1). Catalysed by methylmalonyl-CoA/ethylmalonyl-CoA epimerase: yqjC.
Pyruvate => Oxaloacetate. ATP + Pyruvate + HCO3- <=> ADP + Orthophosphate + Oxaloacetate (R00344, EC 6.4.1.1). Catalysed by pyruvate carboxylase: pyc (BANAU_1440).
Hydrogen peroxide => Oxygen. 2 Hydrogen peroxide <=> Oxygen + 2 H2O (R00009, EC 1.11.1.6). Catalysed by catalase: katA (BANAU_0813), katX (BANAU_3776), katE (BANAU_3800).
Glycine => L-Serine. 5,10-Methylenetetrahydrofolate + Glycine + H2O <=> Tetrahydrofolate + L-Serine (R00945, EC 2.1.2.1). Catalysed by glycine hydroxymethyltransferase: glyA (BANAU_3595).
(S)-Malate <=> Pyruvate. (S)-Malate + NAD+ <=> Pyruvate + CO2 + NADH + H+ (R00214, EC 1.1.1.38). Catalysed by malate dehydrogenase (oxaloacetate-decarboxylating): mleA (BANAU_2319), ytsJ (BANAU_2844), malS2 (BANAU_2915), maeA (BANAU_3610).
Acetate => Acetyl-CoA. ATP + Acetate + CoA <=> AMP + Diphosphate + Acetyl-CoA (R00235, EC 6.2.1.1). Catalysed by acetyl-CoA synthetase: acsA1 (BANAU_2867), acsA3 (BANAU_2894).
10-Formyltetrahydrofolate => 5,10-Methenyltetrahydrofolate. 5,10-Methenyltetrahydrofolate + H2O <=> 10-Formyltetrahydrofolate + H+ (R01655, EC 3.5.4.9). Catalysed by methylenetetrahydrofolate dehydrogenase (NADP+) / methenyltetrahydrofolate cyclohydrolase: folD (BANAU_2417).
5,10-Methenyltetrahydrofolate => 5,10-Methylenetetrahydrofolate. 5,10-Methylenetetrahydrofolate + NADP+ <=> 5,10-Methenyltetrahydrofolate + NADPH (R01220, EC 1.5.1.5). Catalysed by methylenetetrahydrofolate dehydrogenase (NADP+) / methenyltetrahydrofolate cyclohydrolase: folD.
3-Oxopropanoate => Acetyl-CoA. 3-Oxopropanoate + CoA + NAD+ <=> Acetyl-CoA + CO2 + NADH + H+ (R00705, EC 1.2.1.18, 1.2.1.27). Catalysed by malonate-semialdehyde dehydrogenase (acetylating) / methylmalonate-semialdehyde dehydrogenase: iolA (BANAU_3862).
3-Oxopropanoate => Acetyl-CoA. 3-Oxopropanoate + CoA + NADP+ <=> Acetyl-CoA + CO2 + NADPH + H+ (R00706, EC 1.2.1.18). Catalysed by malonate-semialdehyde dehydrogenase (acetylating) / methylmalonate-semialdehyde dehydrogenase: iolA.
Oxaloacetate => Phosphoenolpyruvate. ATP + Oxaloacetate <=> ADP + Phosphoenolpyruvate + CO2 (R00341, EC 4.1.1.49). Catalysed by phosphoenolpyruvate carboxykinase (ATP): pckA (BANAU_2968).
D-Ribose 5-phosphate <=> 5-Phospho-alpha-D-ribose 1-diphosphate. ATP + D-Ribose 5-phosphate <=> AMP + 5-Phospho-alpha-D-ribose 1-diphosphate (R01049, EC 2.7.6.1). Catalysed by ribose-phosphate pyrophosphokinase: prs (BANAU_0051).
Pyruvate => Acetyl-CoA. Pyruvate + CoA + NAD+ <=> Acetyl-CoA + CO2 + NADH + H+ (R00209, EC 1.2.1.104). Catalysed by pyruvate dehydrogenase E1 component subunit alpha: pdhA (BANAU_1379); pyruvate dehydrogenase E1 component subunit beta: pdhB (BANAU_1380); dihydrolipoyl dehydrogenase: acoL, pdhD, BANAU_2386; pyruvate dehydrogenase E2 component (dihydrolipoyllysine-residue acetyltransferase): acoC (BANAU_0751), pdhC (BANAU_1381).
(S)-3-Hydroxybutanoyl-CoA <=> Acetoacetyl-CoA. (S)-3-Hydroxybutanoyl-CoA + NADP+ <=> Acetoacetyl-CoA + NADPH + H+ (R01976, EC 1.1.1.157). Catalysed by 3-hydroxybutyryl-CoA dehydrogenase: mmgB (BANAU_2396).
2-Oxoglutarate => Succinyl-CoA. 2-Oxoglutarate + CoA + NAD+ <=> Succinyl-CoA + CO2 + NADH + H+ (R08549, EC 1.2.1.105). Catalysed by 2-oxoglutarate dehydrogenase E1 component: odhA; dihydrolipoyl dehydrogenase: acoL, pdhD, BANAU_2386; 2-oxoglutarate dehydrogenase E2 component (dihydrolipoamide succinyltransferase): odhB.
alpha-D-Glucose 6-phosphate <=> beta-D-Fructose 6-phosphate (R02740, EC 5.3.1.9). Catalysed by glucose-6-phosphate isomerase: pgi.
L-Serine => Ammonia + Pyruvate. L-Serine <=> Pyruvate + Ammonia (R00220, EC 4.3.1.17, 4.3.1.19). Catalysed by L-serine dehydratase: sdaAB (BANAU_1537), sdaAA (BANAU_1538); threonine dehydratase: ilvA (BANAU_2098).
Formate => CO2. Formate + NAD+ <=> H+ + CO2 + NADH (R00519, EC 1.17.1.9). Catalysed by formate dehydrogenase major subunit: yjgC (BANAU_1159), yrhE (BANAU_2590).
D-Gluconic acid => 6-Phospho-D-gluconate. ATP + D-Gluconic acid <=> ADP + 6-Phospho-D-gluconate (R01737, EC 2.7.1.12). Catalysed by gluconokinase: gntK (BANAU_3317).
Formaldehyde => Formate. S-(Hydroxymethyl)glutathione + NAD+ <=> S-Formylglutathione + NADH + H+ (R06983, EC 1.1.1.284). Catalysed by S-(hydroxymethyl)glutathione dehydrogenase / alcohol dehydrogenase: adhB1 (BANAU_0298), adhB3 (BANAU_0505).
Links beta-D-Glucose and D-Glucono-1,5-lactone. beta-D-Glucose + NAD+ <=> D-Glucono-1,5-lactone + NADH + H+ (R01520, EC 1.1.1.47). Catalysed by glucose 1-dehydrogenase: ycdF (BANAU_0251), gdh (BANAU_0354).
Links beta-D-Glucose and D-Glucono-1,5-lactone. beta-D-Glucose + NADP+ <=> D-Glucono-1,5-lactone + NADPH + H+ (R01521, EC 1.1.1.47). Catalysed by glucose 1-dehydrogenase: ycdF, gdh.

The pathway described above: Carbon metabolism - Bacillus velezensis YAU B9601-Y2
KEGG pathway bya01200
Class: Pathway map

[Modules complete in this genome]
Serine biosynthesis, glycerate-3P => serine (M00020)
Cysteine biosynthesis, serine => cysteine (M00021)
Formaldehyde assimilation, ribulose monophosphate pathway (M00345)
Citrate cycle, first carbon oxidation, oxaloacetate => 2-oxoglutarate (M00010)
Citrate cycle, second carbon oxidation, 2-oxoglutarate => oxaloacetate (M00011)
Glycolysis, core module involving three-carbon compounds (M00002)
Pentose phosphate pathway (Pentose phosphate cycle) (M00004)
PRPP biosynthesis, ribose-5P => PRPP (M00005)
Pentose phosphate pathway, oxidative phase, glucose-6P => ribulose-5P (M00006)
Glycolysis (Embden-Meyerhof pathway), glucose => pyruvate (M00001)
Pentose phosphate pathway, non-oxidative phase, fructose-6P => ribose-5P (M00007)
Citrate cycle (TCA cycle, Krebs cycle) (M00009)
Glycine cleavage system (M00621)
Phosphate acetyltransferase-acetate kinase pathway, acetyl-CoA => acetate (M00579)
Pyruvate oxidation, pyruvate => acetyl-CoA (M00307)
Methylcitrate cycle (M00982)
